De Novo Triacylglycerol Biosynthesis TG(22:0/i-17:0/17:0) (SMP0142371)

Organism: Mus musculus
Category: Metabolite Pathway / Metabolic

Description:
A triglyceride (TG, triacylglycerol, TAG, or triacylglyceride) is an ester derived from glycerol and three fatty acids. Triglycerides are the main constituents of body fat in humans and other animals, as well as vegetable fat. They are also present in the blood to enable the bidirectional transference of adipose fat and blood glucose from the liver, and are a major component of human skin oils. (Wikipedia) De novo biosynthesis of triglycerides is also known as the phosphatidic acid pathway, and it is mainly associated with the liver and adipose tissue. All membrane-localized enzymes are coloured dark green in the image. First, dihydroxyacetone phosphate (or glycerone phosphate) from glycolysis is used by the cytosolic enzyme glycerol-3-phosphate dehydrogenase [NAD(+)] to synthesize sn-glycerol 3-phosphate. Second, the mitochondrial outer membrane enzyme glycerol-3-phosphate acyltransferase esterifies an acyl-group to the sn-1 position of sn-glycerol 3-phosphate to form 1-acyl-sn-glycerol 3-phosphate (lysophosphatidic acid or LPA). The next three steps are localized to the endoplasmic reticulum membrane. The enzyme 1-acyl-sn-glycerol-3-phosphate acyltransferase converts LPA into phosphatidic acid (1,2-diacyl-sn-glycerol 3-phosphate) by esterifying an acyl-group to the sn-2 position of the glycerol backbone. Next, magnesium-dependent phosphatidate phosphatase catalyzes the conversion of phosphatidic acid into diacylglycerol. Last, the enzyme diacylglycerol O-acyltransferase synthesizes triacylglycerol from diacylglycerol and a fatty acyl-CoA.

Reactions among these elements:
1. Dihydroxyacetone phosphate + NADH => Glycerol 3-phosphate + NAD; enzyme: Glycerol-3-phosphate dehydrogenase [NAD(+)], cytoplasmic (Gpd1)
2. Docosanoyl-CoA + Glycerol 3-phosphate => Coenzyme A + LysoPA(22:0/0:0); enzyme: Glycerol-3-phosphate acyltransferase (Gpam)
3. LysoPA(22:0/0:0) + Isoheptadecanoyl-CoA => Coenzyme A + PA(22:0/i-17:0); enzyme: 1-Acyl-sn-glycerol-3-phosphate acyltransferase (Agpat2)
4. PA(22:0/i-17:0) + Water => DG(22:0/i-17:0/0:0) + Phosphate; enzyme: Phosphatidate phosphatase (Lpin1)
5. DG(22:0/i-17:0/0:0) + Heptadecanoyl-CoA => TG(22:0/i-17:0/17:0) + Coenzyme A; enzyme: Diacylglycerol O-acyltransferase

Proteins:
Glycerol-3-phosphate dehydrogenase [NAD(+)], cytoplasmic (Gpd1, P13707); Glycerol-3-phosphate dehydrogenase [NAD(+)], cytoplasmic (Gpd1, Q5DTS5); Glycerol-3-phosphate acyltransferase; 1-acyl-sn-glycerol-3-phosphate acyltransferase

Genes in the diagram:
Gpam, Agpat1, Lpin1, Dgat1

Metabolites:
Coenzyme A; DG(22:0/i-17:0/0:0); Dihydroxyacetone phosphate; Docosanoyl-CoA; Glycerol 3-phosphate; Heptadecanoyl-CoA; Hydrogen Ion; Isoheptadecanoyl-CoA; LysoPA(22:0/0:0); NAD; NADH; PA(22:0/i-17:0); Phosphate; TG(22:0/i-17:0/17:0); Water

References:
PMID 3027100, PMID 3755721, PMID 3015943, PMID 1721057, PMID 16682971, PMID 16141072, PMID 9299423, PMID 14656967, PMID 15367102, PMID 11792863, PMID 11138012, PMID 9789033